# Cardiolipin Biosynthesis CL(18:2(9Z,12Z)/22:6(4Z,7Z,10Z,13Z,16Z,19Z)/16:1(9Z)/22:5(7Z,10Z,13Z,16Z,19Z)) (SMP0255761, PW257532)

Organism: Homo sapiens
Category: Metabolic

## Reactions among these elements
1. Dihydroxyacetone phosphate + NADH => Glycerol 3-phosphate + NAD; catalyst: Glycerol-3-phosphate dehydrogenase [NAD(+)], cytoplasmic (GPD1)
2. Linoleoyl-CoA + Glycerol 3-phosphate => Coenzyme A + LysoPA(18:2(9Z,12Z)/0:0); catalyst: Glycerol-3-phosphate acyltransferase (GPAM), glycerol-3-phosphate acyltransferase
3. LysoPA(18:2(9Z,12Z)/0:0) + Docosahexaenoyl-CoA => PA(18:2(9Z,12Z)/22:6(4Z,7Z,10Z,13Z,16Z,19Z)) + Coenzyme A; catalyst: 1-Acyl-sn-glycerol-3-phosphate acyltransferase epsilon (AGPAT5)
4. Cytidine triphosphate + PA(18:2(9Z,12Z)/22:6(4Z,7Z,10Z,13Z,16Z,19Z)) => Pyrophosphate + CDP-DG(18:2(9Z,12Z)/22:6(4Z,7Z,10Z,13Z,16Z,19Z)); catalyst: Phosphatidate cytidylyltransferase 2 (CDS2)
5. CDP-DG(18:2(9Z,12Z)/22:6(4Z,7Z,10Z,13Z,16Z,19Z)) + Glycerol 3-phosphate => PGP(18:2(9Z,12Z)/22:6(4Z,7Z,10Z,13Z,16Z,19Z)) + Cytidine monophosphate; catalyst: CDP-diacylglycerol--glycerol-3-phosphate 3-phosphatidyltransferase, mitochondrial (PGS1)

## Proteins
Glycerol-3-phosphate dehydrogenase [NAD(+)], cytoplasmic (GPD1, P21695); 1-Acyl-sn-glycerol-3-phosphate acyltransferase epsilon (AGPAT5, Q9NUQ2); Phosphatidate cytidylyltransferase 2 (CDS2, O95674); CDP-diacylglycerol--glycerol-3-phosphate 3-phosphatidyltransferase, mitochondrial (PGS1, Q32NB8); Phosphatidylglycerophosphatase and protein-tyrosine phosphatase 1 (PTPMT1, Q8WUK0); Cardiolipin synthase (CRLS1, Q9UJA2); Glycerol-3-phosphate acyltransferase

## Genes in the diagram
GPAM

## Metabolites
CDP-DG(16:1(9Z)/22:5(7Z,10Z,13Z,16Z,19Z)); CDP-DG(18:2(9Z,12Z)/22:6(4Z,7Z,10Z,13Z,16Z,19Z)); Coenzyme A; Cytidine monophosphate; Cytidine triphosphate; Dihydroxyacetone phosphate; Docosahexaenoyl-CoA; Glycerol 3-phosphate; Hydrogen Ion; Linoleoyl-CoA; LysoPA(18:2(9Z,12Z)/0:0); NAD; NADH; PA(18:2(9Z,12Z)/22:6(4Z,7Z,10Z,13Z,16Z,19Z)); PG(16:0/16:0); PGP(18:2(9Z,12Z)/22:6(4Z,7Z,10Z,13Z,16Z,19Z)); Phosphate; Pyrophosphate; Water

## Description
Cardiolipin (CL) is an important component of the inner mitochondrial membrane where it constitutes about 20% of the total lipid composition. It is essential for the optimal function of numerous enzymes that are involved in mitochondrial energy metabolism (Wikipedia). Cardiolipin biosynthesis occurs mainly in the mitochondria, but there also exists an alternative synthesis route for CDP-diacylglycerol that takes place in the endoplasmic reticulum. This second route may supplement this pathway. All membrane-localized enzymes are coloured dark green in the image. First, dihydroxyacetone phosphate (or glycerone phosphate) from glycolysis is used by the cytosolic enzyme glycerol-3-phosphate dehydrogenase [NAD(+)] to synthesize sn-glycerol 3-phosphate. Second, the mitochondrial outer membrane enzyme glycerol-3-phosphate acyltransferase esterifies an acyl-group to the sn-1 position of sn-glycerol 3-phosphate to form 1-acyl-sn-glycerol 3-phosphate (lysophosphatidic acid or LPA). Third, the enzyme 1-acyl-sn-glycerol-3-phosphate acyltransferase converts LPA into phosphatidic acid (PA or 1,2-diacyl-sn-glycerol 3-phosphate) by esterifying an acyl-group to the sn-2 position of the glycerol backbone. PA is then transferred to the inner mitochondrial membrane to continue cardiolipin synthesis. Fourth, magnesium-dependent phosphatidate cytidylyltransferase catalyzes the conversion of PA into CDP-diacylglycerol. Fifth, CDP-diacylglycerol--glycerol-3-phosphate 3-phosphatidyltransferase synthesizes phosphatidylglycerophosphate (PGP). Sixth, phosphatidylglycerophosphatase and protein-tyrosine phosphatase dephosphorylates PGP to form phosphatidylglycerol (PG). Last, cardiolipin synthase catalyzes the synthesis of cardiolipin by transferring a phosphatidyl group from a second CDP-diacylglycerol to PG. It requires a divalent metal cation cofactor.

## References
PMID 16678169, PMID 21173190, PMID 22409430, PMID 18238778, PMID 24549054, PMID 7772607, PMID 14702039, PMID 17974005